A KEGG organism pathway
Organism: Escherichia sp. F1 (Prokaryotes > Bacteria > Enterobacteria > Escherichia)
The steps and any description are KEGG's general ones. This genome's genes are matched to them by orthology.
Only part of this genome's gene assignments is listed here. (part 2 of 2)

[Reaction sequence 11]
(4) Nicotinate D-ribonucleotide => Deamino-NAD+. ATP + Nicotinate D-ribonucleotide <=> Diphosphate + Deamino-NAD+ (R03005, EC 2.7.7.18). Catalysed by nicotinate-nucleotide adenylyltransferase: nadD (ACK8NJ_16670).
(5) Deamino-NAD+ => NAD+. ATP + Deamino-NAD+ + Ammonia <=> AMP + Diphosphate + NAD+ (R00189, EC 6.3.1.5). Catalysed by NAD+ synthase: nadE (ACK8NJ_10525).

[Reaction sequence 12]
(1) L-Valine <=> 3-Methyl-2-oxobutanoic acid. L-Valine + 2-Oxoglutarate <=> 3-Methyl-2-oxobutanoic acid + L-Glutamate (R01214, EC 2.6.1.42). Catalysed by branched-chain amino acid aminotransferase: ilvE (ACK8NJ_23445).
(2) 3-Methyl-2-oxobutanoic acid => 2-Dehydropantoate. 5,10-Methylenetetrahydrofolate + 3-Methyl-2-oxobutanoic acid + H2O <=> Tetrahydrofolate + 2-Dehydropantoate (R01226, EC 2.1.2.11). Catalysed by 3-methyl-2-oxobutanoate hydroxymethyltransferase: panB (ACK8NJ_19180).
(3) 2-Dehydropantoate => (R)-Pantoate. (R)-Pantoate + NADP+ <=> 2-Dehydropantoate + NADPH + H+ (R02472, EC 1.1.1.169). Catalysed by 2-dehydropantoate 2-reductase: panE (ACK8NJ_17625).
(4) New starting compound: L-Aspartate => beta-Alanine. L-Aspartate <=> beta-Alanine + CO2 (R00489, EC 4.1.1.11). Catalysed by aspartate 1-decarboxylase: panD (ACK8NJ_19200).
(5) (R)-Pantoate + beta-Alanine => Pantothenate. ATP + (R)-Pantoate + beta-Alanine <=> AMP + Diphosphate + Pantothenate (R02473, EC 6.3.2.1). Catalysed by pantoate--beta-alanine ligase: panC (ACK8NJ_19185).

[Reaction sequence 13]
(1) Pimeloyl-[acyl-carrier protein] => 8-Amino-7-oxononanoate. Pimeloyl-[acyl-carrier protein] + L-Alanine <=> 8-Amino-7-oxononanoate + Acyl-carrier protein + CO2 (R10124, EC 2.3.1.47). Catalysed by 8-amino-7-oxononanoate synthase: bioF (ACK8NJ_16020).
(2) New starting compound: Pimeloyl-CoA => 8-Amino-7-oxononanoate. Pimeloyl-CoA + L-Alanine <=> 8-Amino-7-oxononanoate + CoA + CO2 (R03210, EC 2.3.1.47). Catalysed by 8-amino-7-oxononanoate synthase: bioF.
(3) 8-Amino-7-oxononanoate => 7,8-Diaminononanoate. S-Adenosyl-L-methionine + 8-Amino-7-oxononanoate <=> S-Adenosyl-4-methylthio-2-oxobutanoate + 7,8-Diaminononanoate (R03231, EC 2.6.1.62). Catalysed by adenosylmethionine---8-amino-7-oxononanoate aminotransferase: bioA (ACK8NJ_16030).
(4) 7,8-Diaminononanoate => Dethiobiotin. ATP + 7,8-Diaminononanoate + CO2 <=> ADP + Orthophosphate + Dethiobiotin (R03182, EC 6.3.3.3). Catalysed by dethiobiotin synthetase: bioD (ACK8NJ_11290), bioD (ACK8NJ_16010).
(5) Dethiobiotin => Biotin. Dethiobiotin + Sulfur donor + 2 S-Adenosyl-L-methionine + 2 e- + 2 H+ <=> Biotin + 2 L-Methionine + 2 5'-Deoxyadenosine (R01078, EC 2.8.1.6). Catalysed by biotin synthase: bioB (ACK8NJ_16025).

[Reaction sequence 14]
(1) IMP => N6-(1,2-Dicarboxyethyl)-AMP. GTP + IMP + L-Aspartate <=> GDP + Orthophosphate + N6-(1,2-Dicarboxyethyl)-AMP (R01135, EC 6.3.4.4). Catalysed by adenylosuccinate synthase: purA (ACK8NJ_20930).
(2) N6-(1,2-Dicarboxyethyl)-AMP => AMP. N6-(1,2-Dicarboxyethyl)-AMP <=> Fumarate + AMP (R01083, EC 4.3.2.2). Catalysed by adenylosuccinate lyase: purB (ACK8NJ_13765).
(3) AMP => ADP. ATP + AMP <=> 2 ADP (R00127, EC 2.7.4.3). Catalysed by adenylate kinase: adk (ACK8NJ_17380).
(4) ADP => ATP. ATP + NDP <=> ADP + Nucleoside triphosphate (R00331, EC 2.7.4.6). Catalysed by nucleoside-diphosphate kinase: ndk.

[Reaction sequence 15]
(1) Octanoyl-[acp] => [Lipoyl-carrier protein E2]-N6-octanoyl-L-lysine. Octanoyl-[acp] + Lipoyl-carrier protein E2 <=> [Lipoyl-carrier protein E2]-N6-octanoyl-L-lysine + Acyl-carrier protein (R12427, EC 2.3.1.181). Catalysed by lipoyl(octanoyl) transferase: lipB (ACK8NJ_16715).
(2) [Lipoyl-carrier protein E2]-N6-octanoyl-L-lysine => Enzyme N6-(dihydrolipoyl)lysine. [Lipoyl-carrier protein E2]-N6-octanoyl-L-lysine + [Fe-S] cluster scaffold protein carrying a [4Fe-4S]2+ cluster + 2 S-Adenosyl-L-methionine + 2 Reduced [2Fe-2S] ferredoxin + 8 H+ <=> Enzyme N6-(dihydrolipoyl)lysine + [Fe-S] cluster scaffold protein + 2 Hydrogen sulfide + 4 Fe2+ + 2 L-Methionine + 2 5'-Deoxyadenosine + 2 Oxidized [2Fe-2S] ferredoxin (R12423, EC 2.8.1.8). Catalysed by lipoyl synthase: lipA (ACK8NJ_16725).
(3) From the substrate of step 1: Octanoyl-[acp] => [Glycine cleavage system H]-N6-octanoyl-L-lysine. Octanoyl-[acp] + Glycine cleavage system H <=> [Glycine cleavage system H]-N6-octanoyl-L-lysine + Acyl-carrier protein (R12428, EC 2.3.1.181). Catalysed by lipoyl(octanoyl) transferase: lipB.
(4) [Glycine cleavage system H]-N6-octanoyl-L-lysine => Dihydrolipoylprotein. [Glycine cleavage system H]-N6-octanoyl-L-lysine + [Fe-S] cluster scaffold protein carrying a [4Fe-4S]2+ cluster + 2 S-Adenosyl-L-methionine + 2 Reduced [2Fe-2S] ferredoxin + 8 H+ <=> Dihydrolipoylprotein + [Fe-S] cluster scaffold protein + 2 Hydrogen sulfide + 4 Fe2+ + 2 L-Methionine + 2 5'-Deoxyadenosine + 2 Oxidized [2Fe-2S] ferredoxin (R12424, EC 2.8.1.8). Catalysed by lipoyl synthase: lipA.

[Reaction sequence 16 (genes listed for only part of it)]
(1) Pantothenate => D-4'-Phosphopantothenate. ATP + Pantothenate <=> ADP + D-4'-Phosphopantothenate (R03018, EC 2.7.1.33). Catalysed by type I pantothenate kinase: coaA (ACK8NJ_22430).
(2) D-4'-Phosphopantothenate => (R)-4'-Phosphopantothenoyl-L-cysteine. Reaction R04230 or R04231.
(3) (R)-4'-Phosphopantothenoyl-L-cysteine => Pantetheine 4'-phosphate. Reaction R03269.
(4) Pantetheine 4'-phosphate => Dephospho-CoA. ATP + Pantetheine 4'-phosphate <=> Diphosphate + Dephospho-CoA (R03035, EC 2.7.7.3). Catalysed by pantetheine-phosphate adenylyltransferase: coaD (ACK8NJ_00415).
(5) Dephospho-CoA => CoA. ATP + Dephospho-CoA <=> ADP + CoA (R00130, EC 2.7.1.24). Catalysed by dephospho-CoA kinase: coaE (ACK8NJ_19340).

[Reaction sequence 17]
(1) L-Glutamate => gamma-L-Glutamyl-L-cysteine. ATP + L-Glutamate + L-Cysteine <=> ADP + Orthophosphate + gamma-L-Glutamyl-L-cysteine (R00894, EC 6.3.2.2). Catalysed by glutamate---cysteine ligase: gshA (ACK8NJ_05520).
(2) gamma-L-Glutamyl-L-cysteine => Glutathione. ATP + gamma-L-Glutamyl-L-cysteine + Glycine <=> ADP + Orthophosphate + Glutathione (R00497, EC 6.3.2.3). Catalysed by glutathione synthase: gshB (ACK8NJ_04175).

[Reaction sequence 18 (genes listed for only part of it)]
(1) GTP => Formamidopyrimidine nucleoside triphosphate. GTP + H2O <=> Formamidopyrimidine nucleoside triphosphate (R00428, EC 3.5.4.16). Catalysed by GTP cyclohydrolase IA: folE (ACK8NJ_08490).
(2) Formamidopyrimidine nucleoside triphosphate => 2,5-Diaminopyrimidine nucleoside triphosphate. Formamidopyrimidine nucleoside triphosphate + H2O <=> 2,5-Diaminopyrimidine nucleoside triphosphate + Formate (R05046, EC 3.5.4.16). Catalysed by GTP cyclohydrolase IA: folE.
(3) 2,5-Diaminopyrimidine nucleoside triphosphate <=> 2,5-Diamino-6-(5'-triphosphoryl-3',4'-trihydroxy-2'-oxopentyl)-amino-4-oxopyrimidine (R05048, EC 3.5.4.16). Catalysed by GTP cyclohydrolase IA: folE.
(4) 2,5-Diamino-6-(5'-triphosphoryl-3',4'-trihydroxy-2'-oxopentyl)-amino-4-oxopyrimidine => 7,8-Dihydroneopterin 3'-triphosphate. 7,8-Dihydroneopterin 3'-triphosphate + H2O <=> 2,5-Diamino-6-(5'-triphosphoryl-3',4'-trihydroxy-2'-oxopentyl)-amino-4-oxopyrimidine (R04639, EC 3.5.4.16). Catalysed by GTP cyclohydrolase IA: folE.
(5) 7,8-Dihydroneopterin 3'-triphosphate => Dihydroneopterin phosphate. 7,8-Dihydroneopterin 3'-triphosphate + H2O <=> Dihydroneopterin phosphate + Diphosphate (R04638, EC 3.6.1.67). Catalysed by dihydroneopterin triphosphate diphosphatase: nudB (ACK8NJ_09860).
(6) Dihydroneopterin phosphate => 7,8-Dihydroneopterin. Reaction R04621.
- Alternative to steps 5-6: 7,8-Dihydroneopterin 3'-triphosphate => 7,8-Dihydroneopterin. 7,8-Dihydroneopterin 3'-triphosphate + 3 H2O <=> 7,8-Dihydroneopterin + 3 Orthophosphate (R04620, EC 3.1.3.1). Catalysed by alkaline phosphatase: phoA (ACK8NJ_17860).
(7) 7,8-Dihydroneopterin => 6-(Hydroxymethyl)-7,8-dihydropterin. 7,8-Dihydroneopterin <=> Glycolaldehyde + 6-(Hydroxymethyl)-7,8-dihydropterin (R03504, EC 4.1.2.25). Catalysed by 7,8-dihydroneopterin aldolase/epimerase/oxygenase: folB (ACK8NJ_03280).
(8) 6-(Hydroxymethyl)-7,8-dihydropterin => 6-Hydroxymethyl-7,8-dihydropterin diphosphate. ATP + 6-(Hydroxymethyl)-7,8-dihydropterin <=> AMP + 6-Hydroxymethyl-7,8-dihydropterin diphosphate (R03503, EC 2.7.6.3). Catalysed by 2-amino-4-hydroxy-6-hydroxymethyldihydropteridine diphosphokinase: folK (ACK8NJ_19145).
(9) From the product of step 7: 6-(Hydroxymethyl)-7,8-dihydropterin => Dihydropteroate. 6-(Hydroxymethyl)-7,8-dihydropterin + 4-Aminobenzoate <=> Dihydropteroate + H2O (R03066, EC 2.5.1.15). Catalysed by dihydropteroate synthase: folP (ACK8NJ_02705).
(10) From the product of step 8: 6-Hydroxymethyl-7,8-dihydropterin diphosphate => Dihydropteroate. 6-Hydroxymethyl-7,8-dihydropterin diphosphate + 4-Aminobenzoate <=> Diphosphate + Dihydropteroate (R03067, EC 2.5.1.15). Catalysed by dihydropteroate synthase: folP.
(11) Dihydropteroate => Dihydrofolate. Reaction R02237.
(12) Dihydrofolate <=> Tetrahydrofolate. Tetrahydrofolate + NAD+ <=> Dihydrofolate + NADH + H+ (R00936, EC 1.5.1.3). Catalysed by dihydrofolate reductase: folA (ACK8NJ_19620). Alternatively: Tetrahydrofolate + NADP+ <=> Dihydrofolate + NADPH + H+ (R00939, EC 1.5.1.3). Catalysed by dihydrofolate reductase: folA.

[Reaction sequence 19 (genes listed for only part of it)]
(1) Cob(II)yrinate a,c diamide => Adenosyl cobyrinate a,c diamide. 2 ATP + 2 Cob(II)yrinate a,c diamide + [Reduced NADPH---hemoprotein reductase] <=> 2 Triphosphate + 2 Adenosyl cobyrinate a,c diamide + [Oxidized NADPH---hemoprotein reductase] (R12184, EC 2.5.1.17). Catalysed by cob(I)alamin adenosyltransferase: cobO (ACK8NJ_13085), cobO (ACK8NJ_16290).
(2) Adenosyl cobyrinate a,c diamide => Adenosyl cobyrinate hexaamide. Reaction R05225.
(3) Adenosyl cobyrinate hexaamide => Adenosyl cobinamide. Reaction R07302.
(4) Adenosyl cobinamide => Adenosyl cobinamide phosphate. Adenosyl cobinamide + ATP <=> Adenosyl cobinamide phosphate + ADP (R05221, EC 2.7.1.156). Catalysed by adenosylcobinamide kinase / adenosylcobinamide-phosphate guanylyltransferase: cobU (ACK8NJ_09255). Alternatively: Adenosyl cobinamide + GTP <=> Adenosyl cobinamide phosphate + GDP (R06558, EC 2.7.1.156). Catalysed by adenosylcobinamide kinase / adenosylcobinamide-phosphate guanylyltransferase: cobU.
(5) Adenosyl cobinamide phosphate => Adenosine-GDP-cobinamide. Adenosyl cobinamide phosphate + GTP <=> Adenosine-GDP-cobinamide + Diphosphate (R05222, EC 2.7.7.62). Catalysed by adenosylcobinamide kinase / adenosylcobinamide-phosphate guanylyltransferase: cobU.
(6) New starting compound: Dimethylbenzimidazole => N1-(5-Phospho-alpha-D-ribosyl)-5,6-dimethylbenzimidazole. Nicotinate D-ribonucleotide + Dimethylbenzimidazole <=> Nicotinate + N1-(5-Phospho-alpha-D-ribosyl)-5,6-dimethylbenzimidazole + H+ (R04148, EC 2.4.2.21). Catalysed by nicotinate-nucleotide--dimethylbenzimidazole phosphoribosyltransferase: cobT (ACK8NJ_09265).
(7) N1-(5-Phospho-alpha-D-ribosyl)-5,6-dimethylbenzimidazole => alpha-Ribazole. Reaction R04594.
(8) Adenosine-GDP-cobinamide + alpha-Ribazole => Cobamide coenzyme. Cobamide coenzyme + GMP <=> Adenosine-GDP-cobinamide + alpha-Ribazole (R05223, EC 2.7.8.26). Catalysed by adenosylcobinamide-GDP ribazoletransferase: cobS (ACK8NJ_09260).

[Reaction sequence 20 (genes listed for only part of it)]
(1) GTP => (8S)-3',8-Cyclo-7,8-dihydroguanosine 5'-triphosphate. GTP + S-Adenosyl-L-methionine + Reduced acceptor <=> (8S)-3',8-Cyclo-7,8-dihydroguanosine 5'-triphosphate + 5'-Deoxyadenosine + L-Methionine + Acceptor (R09394, EC 4.1.99.22). Catalysed by GTP 3',8-cyclase: moaA (ACK8NJ_15995).
(2) (8S)-3',8-Cyclo-7,8-dihydroguanosine 5'-triphosphate => Precursor Z. (8S)-3',8-Cyclo-7,8-dihydroguanosine 5'-triphosphate + H2O <=> Precursor Z + Diphosphate (R11372, EC 4.6.1.17). Catalysed by cyclic pyranopterin monophosphate synthase: moaC (ACK8NJ_15985).
(3) Precursor Z => Molybdopterin. Precursor Z + 2 Thiocarboxy-[sulfur-carrier protein] <=> Molybdopterin + 2 Sulfur-carrier protein (R09395, EC 2.8.1.12). Catalysed by molybdopterin synthase catalytic subunit: moaE (ACK8NJ_15975).
(4) Molybdopterin => Adenylated molybdopterin. ATP + Molybdopterin <=> Diphosphate + Adenylated molybdopterin (R09726, EC 2.7.7.75). Catalysed by molybdopterin adenylyltransferase: moaB (ACK8NJ_15990); molybdopterin adenylyltransferase: mog (ACK8NJ_19820).
(5) Adenylated molybdopterin => Molybdoenzyme molybdenum cofactor. Reaction R09735.

[Reaction sequence 21 (genes listed for only part of it)]
(1) Tetrahydrofolate => 5,10-Methylenetetrahydrofolate. 5,10-Methylenetetrahydrofolate + Glycine + H2O <=> Tetrahydrofolate + L-Serine (R00945, EC 2.1.2.1). Catalysed by glycine hydroxymethyltransferase: glyA (ACK8NJ_06060).
(2) 5,10-Methylenetetrahydrofolate <=> 5,10-Methenyltetrahydrofolate. 5,10-Methylenetetrahydrofolate + NADP+ <=> 5,10-Methenyltetrahydrofolate + NADPH (R01220, EC 1.5.1.5). Catalysed by methylenetetrahydrofolate dehydrogenase (NADP+) / methenyltetrahydrofolate cyclohydrolase: folD (ACK8NJ_17085).
(3) 5,10-Methenyltetrahydrofolate <=> 10-Formyltetrahydrofolate. 5,10-Methenyltetrahydrofolate + H2O <=> 10-Formyltetrahydrofolate + H+ (R01655, EC 3.5.4.9). Catalysed by methylenetetrahydrofolate dehydrogenase (NADP+) / methenyltetrahydrofolate cyclohydrolase: folD.
(4) 10-Formyltetrahydrofolate => Tetrahydrofolate. Reaction R00943.

[Further reactions]
- Coproporphyrin III => Fe-coproporphyrin III. Fe-coproporphyrin III + 2 H+ <=> Coproporphyrin III + Fe2+ (R11329, EC 4.99.1.9). Catalysed by protoporphyrin/coproporphyrin ferrochelatase: hemH.
- D-Fructose 6-phosphate => D-Mannose 6-phosphate. D-Mannose 6-phosphate <=> D-Fructose 6-phosphate (R00772, EC 5.3.1.8). Catalysed by mannose-6-phosphate isomerase: manA (ACK8NJ_11180).
- D-Glucose 1-phosphate => UDP-glucose. UTP + D-Glucose 1-phosphate <=> Diphosphate + UDP-glucose (R00289, EC 2.7.7.9). Catalysed by UTP--glucose-1-phosphate uridylyltransferase: galF (ACK8NJ_09060), galU (ACK8NJ_13280).
- UDP-glucose => UDP-glucuronate. UDP-glucose + H2O + 2 NAD+ <=> UDP-glucuronate + 2 NADH + 2 H+ (R00286, EC 1.1.1.22). Catalysed by UDPglucose 6-dehydrogenase: ugd (ACK8NJ_09125).
- beta-D-Glucuronoside => D-Glucuronate. H2O + beta-D-Glucuronoside <=> D-Glucuronate + Alcohol (R01478, EC 3.2.1.31). Catalysed by beta-glucuronidase: uidA (ACK8NJ_11160).
- Thiamin monophosphate => Thiamine. Thiamin monophosphate + H2O <=> Thiamine + Orthophosphate (R02135, EC 3.1.3.1). Catalysed by alkaline phosphatase: phoA.
- 8-Amino-7-(carboxyamino)nonanoate => Dethiobiotin. 8-Amino-7-(carboxyamino)nonanoate + ATP <=> Dethiobiotin + ADP + Orthophosphate (R12934, EC 6.3.3.3). Catalysed by dethiobiotin synthetase: bioD.
- Chorismate => 4-Amino-4-deoxychorismate. Chorismate + L-Glutamine <=> 4-Amino-4-deoxychorismate + L-Glutamate (R01716, EC 2.6.1.85). Catalysed by para-aminobenzoate synthetase component II: pabA (ACK8NJ_01830); para-aminobenzoate synthetase component I: pabB (ACK8NJ_10155).
- 4-Amino-4-deoxychorismate => 4-Aminobenzoate. 4-Amino-4-deoxychorismate <=> 4-Aminobenzoate + Pyruvate (R05553, EC 4.1.3.38). Catalysed by 4-amino-4-deoxychorismate lyase: pabC (ACK8NJ_14260).
- Phylloquinone => Phylloquinol. Phylloquinone + NADH + H+ <=> Phylloquinol + NAD+ (R03816, EC 1.6.5.2). Catalysed by NAD(P)H dehydrogenase (quinone): wrbA (ACK8NJ_14875); NAD(P)H dehydrogenase (quinone): qorB (ACK8NJ_20760).
- Heme => Heme O. Heme + H2O + trans,trans-Farnesyl diphosphate <=> Heme O + Diphosphate (R07411, EC 2.5.1.141). Catalysed by heme o synthase: cyoE (ACK8NJ_17610).
- GTP => 7,8-Dihydroneopterin 3'-triphosphate. GTP + H2O <=> 7,8-Dihydroneopterin 3'-triphosphate + Formate (R00424, EC 3.5.4.16). Catalysed by GTP cyclohydrolase IA: folE.
- 7,8-Dihydroneopterin 3'-triphosphate => 6-Pyruvoyltetrahydropterin. 7,8-Dihydroneopterin 3'-triphosphate <=> 6-Pyruvoyltetrahydropterin + Triphosphate (R04286, EC 4.2.3.12). Catalysed by 6-pyruvoyltetrahydropterin/6-carboxytetrahydropterin synthase: queD (ACK8NJ_05165).
- 4-Methyl-5-(2-phosphooxyethyl)thiazole + 4-Amino-5-hydroxymethyl-2-methylpyrimidine diphosphate => Thiamin monophosphate. 4-Amino-5-hydroxymethyl-2-methylpyrimidine diphosphate + 4-Methyl-5-(2-phosphooxyethyl)thiazole <=> Diphosphate + Thiamin monophosphate (R03223, EC 2.5.1.3). Catalysed by thiamine-phosphate pyrophosphorylase: thiE.
- Menaquinone => Menaquinol. Menaquinone + H+ + NADH <=> Menaquinol + NAD+ (R02964, EC 1.6.5.2). Catalysed by NAD(P)H dehydrogenase (quinone): wrbA; NAD(P)H dehydrogenase (quinone): qorB.
- NAD+ => NADP+. ATP + NAD+ <=> ADP + NADP+ (R00104, EC 2.7.1.23). Catalysed by NAD+ kinase: nadK (ACK8NJ_05735).
- Dihydrofolate <=> Folate. Dihydrofolate + NAD+ <=> Folate + NADH + H+ (R02235, EC 1.5.1.3). Catalysed by dihydrofolate reductase: folA.
- Folate => Tetrahydrofolate. Tetrahydrofolate + 2 NAD+ <=> Folate + 2 NADH + 2 H+ (R00937, EC 1.5.1.3). Catalysed by dihydrofolate reductase: folA.
- Folate => Tetrahydrofolate. Tetrahydrofolate + 2 NADP+ <=> Folate + 2 NADPH + 2 H+ (R00940, EC 1.5.1.3). Catalysed by dihydrofolate reductase: folA.
- Dihydrofolate <=> Folate. Dihydrofolate + NADP+ <=> Folate + NADPH + H+ (R02236, EC 1.5.1.3). Catalysed by dihydrofolate reductase: folA.
- 4-Amino-5-hydroxymethyl-2-methylpyrimidine => 4-Amino-2-methyl-5-(phosphooxymethyl)pyrimidine. ATP + 4-Amino-5-hydroxymethyl-2-methylpyrimidine <=> ADP + 4-Amino-2-methyl-5-(phosphooxymethyl)pyrimidine (R03471, EC 2.7.1.49). Catalysed by hydroxymethylpyrimidine/phosphomethylpyrimidine kinase: thiD.
- 5-(2-Hydroxyethyl)-4-methylthiazole => 4-Methyl-5-(2-phosphooxyethyl)thiazole. ATP + 5-(2-Hydroxyethyl)-4-methylthiazole <=> ADP + 4-Methyl-5-(2-phosphooxyethyl)thiazole (R04448, EC 2.7.1.50). Catalysed by hydroxyethylthiazole kinase: thiM (ACK8NJ_08765).
- Enzyme N6-(dihydrolipoyl)lysine <=> Enzyme N6-(lipoyl)lysine. Enzyme N6-(dihydrolipoyl)lysine + NAD+ <=> Enzyme N6-(lipoyl)lysine + NADH + H+ (R07618, EC 1.8.1.4). Catalysed by dihydrolipoyl dehydrogenase: lpdA (ACK8NJ_19275).
- Pyridoxal <=> Pyridoxal phosphate. ATP + Pyridoxal <=> ADP + Pyridoxal phosphate (R00174, EC 2.7.1.35). Catalysed by pyridoxine kinase: pdxK (ACK8NJ_06715), pdxY (ACK8NJ_11060).
- L-Methionine => S-Adenosyl-L-methionine. Orthophosphate + Diphosphate + S-Adenosyl-L-methionine <=> ATP + L-Methionine + H2O (R00177, EC 2.5.1.6). Catalysed by S-adenosylmethionine synthetase: metK (ACK8NJ_04200).
- Nicotinamide => Nicotinate. Nicotinamide + H2O <=> Nicotinate + Ammonia (R01268, EC 3.5.1.19). Catalysed by nicotinamidase/pyrazinamidase: pncA (ACK8NJ_10385).
- Nicotinate => Nicotinate D-ribonucleotide. Nicotinate D-ribonucleotide + Diphosphate + ADP + Orthophosphate <=> Nicotinate + 5-Phospho-alpha-D-ribose 1-diphosphate + ATP + H2O + H+ (R01724, EC 6.3.4.21). Catalysed by nicotinate phosphoribosyltransferase: pncB (ACK8NJ_15215).
- Cob(I)alamin => Cobamide coenzyme. ATP + Cob(I)alamin <=> Triphosphate + Cobamide coenzyme (R01492, EC 2.5.1.154, 2.5.1.17). Catalysed by ethanolamine utilization cobalamin adenosyltransferase: eutT (ACK8NJ_06560); cob(I)alamin adenosyltransferase: cobO.
- Pyridoxine <=> Pyridoxine phosphate. ATP + Pyridoxine <=> ADP + Pyridoxine phosphate (R01909, EC 2.7.1.35). Catalysed by pyridoxine kinase: pdxK, pdxY.
- L-Cysteine => [Enzyme]-S-sulfanylcysteine. [Enzyme]-cysteine + L-Cysteine <=> [Enzyme]-S-sulfanylcysteine + L-Alanine (R07460, EC 2.8.1.7). Catalysed by cysteine desulfurase: iscS (ACK8NJ_06165).
- Octanoic acid => [Lipoyl-carrier protein E2]-N6-octanoyl-L-lysine. ATP + Octanoic acid + Lipoyl-carrier protein E2 <=> [Lipoyl-carrier protein E2]-N6-octanoyl-L-lysine + AMP + Diphosphate (R12429, EC 6.3.1.20). Catalysed by lipoate---protein ligase: lplA (ACK8NJ_19980).
- 7,8-Dihydrobiopterin => Tetrahydrobiopterin. Tetrahydrobiopterin + NADP+ <=> 7,8-Dihydrobiopterin + NADPH + H+ (R11765, EC 1.5.1.3). Catalysed by dihydrofolate reductase: folA.

The pathway described above: Biosynthesis of cofactors - Escherichia sp. F1
KEGG pathway esf01240

[Modules complete in this genome]
- Riboflavin biosynthesis, plants and bacteria, GTP => riboflavin/FMN/FAD (M00125)
- Thiamine biosynthesis, prokaryotes, AIR (+ DXP/tyrosine) => TMP/TPP (M00127)
- Adenine ribonucleotide biosynthesis, IMP => ADP,ATP (M00049)
- De novo pyrimidine biosynthesis, glutamine (+ PRPP) => UMP (M00051)
- Pyrimidine ribonucleotide biosynthesis, UMP => UDP/UTP,CDP/CTP (M00052)
- NAD biosynthesis, aspartate => quinolinate => NAD (M00115)
- Menaquinone biosynthesis, chorismate (+ polyprenyl-PP) => menaquinol (M00116)
- Ubiquinone biosynthesis, prokaryotes, chorismate (+ polyprenyl-PP) => ubiquinol (M00117)
- Glutathione biosynthesis, glutamate => glutathione (M00118)
- Pantothenate biosynthesis, valine/L-aspartate => pantothenate (M00119)
- Coenzyme A biosynthesis, pantothenate => CoA (M00120)
- Heme biosynthesis, plants and bacteria, glutamate => heme (M00121)
- Biotin biosynthesis, pimeloyl-ACP/CoA => biotin (M00123)
- Pyridoxal phosphate biosynthesis, erythrose-4P => pyridoxal-P (M00124)
- Pimeloyl-ACP biosynthesis, BioC-BioH pathway, malonyl-ACP => pimeloyl-ACP (M00572)
- Siroheme biosynthesis, glutamyl-tRNA => siroheme (M00846)
- Lipoic acid biosynthesis, plants and bacteria, octanoyl-ACP => dihydrolipoyl-E2/H (M00881)
